One subsystem of EMBL GEMs Veillonella parvula DSM 2008, a genome-scale metabolic model of Veillonella parvula DSM 2008: 42 reactions and 41 genes.
The model file names no subsystems; reactions are grouped by the subsystem or pathway that their identifiers have in BiGG, VMH, KEGG or MetaCyc, so a group may be only a fragment of its pathway.

reaction | equation | compartment | EC | gene rule | PMID
Arabinose-5-phosphate isomerase | D-Ribulose 5-phosphate ⇌ D-Arabinose 5-phosphate | cytosol | 5.3.1.13 | CKV63_RS02760 [WP_004695498_1] | -
N-acetylmuramate 6-phosphate hydrolase | N-acetylmuramate 6-phosphate + H2O → N-Acetyl-D-glucosamine 6-phosphate + D-Lactate | cytosol | 4.2.1.126 | - | -
Alcohol dehydrogenase (methanol) | Methanol + NAD+ ⇌ Formaldehyde + H+ + NADH | cytosol | 1.1.1.244 | CKV63_RS08985 [WP_012864949_1] | -
L-fucose isomerase | D Arabinose ⇌ D-Ribulose | cytosol | 5.3.1.3 | mutS [WP_012864323_1] | -
3,5-cyclic-nucleotide phosphodiesterase | H2O + Cyclic diguanosine monophosphate → H+ + 5-Phosphoguanylyl(3->5)guanosine | cytosol | - | CKV63_RS04040 [WP_004693025_1] or CKV63_RS08790 [WP_012864914_1] | -
Deoxyribokinase | ATP + Deoxyribose → 2-Deoxy-D-ribose 5-phosphate + ADP + H+ | cytosol | 2.7.1.15 | rbsK [WP_012863712_1] | -
Deoxyribose-phosphate aldolase | 2-Deoxy-D-ribose 5-phosphate → Acetaldehyde + Glyceraldehyde 3-phosphate | cytosol | 4.1.2.4 | deoC [WP_012863965_1] | -
Tagatose-bisphosphate aldolase | D-Tagatose 1,6-biphosphate ⇌ Dihydroxyacetone phosphate + Glyceraldehyde 3-phosphate | cytosol | 4.1.2.40 | - | -
Glycerol-3-phosphate dehydrogenase (NADP) | Glycerol 3-phosphate + NADP+ ⇌ Dihydroxyacetone phosphate + H+ + NADPH | cytosol | 1.1.1.94 | CKV63_RS04265 [WP_012864301_1] | -
Phosphopentomutase 2 (deoxyribose) | 2-Deoxy-D-ribose 1-phosphate ⇌ 2-Deoxy-D-ribose 5-phosphate | cytosol | 5.4.2.7 | CKV63_RS03935 [WP_012864247_1] | -
D(-)-tartrate dehydratase | D-tartrate → H2O + Oxaloacetate | cytosol | 4.2.1.81 | queD [WP_012864569_1] | -
Beta-fructofuranosidase | H2O + Sucrose 6-phosphate → D-Fructose + D-Glucose 6-phosphate | cytosol | 3.2.1.26 | cobU [WP_012864347_1] | -
Hexokinase (D-fructose:ATP) | ATP + D-Fructose → ADP + D-Fructose 6-phosphate + H+ | cytosol | 2.7.1.4 | - | -
D-fructose 6-phosphate phosphatase | D-Fructose 6-phosphate + H2O → D-Fructose + Phosphate | cytosol | - | CKV63_RS08195 [WP_004698247_1] or CKV63_RS00895 [WP_012863776_1] | -
Phosphoglucomutase | D-Glucose 1-phosphate ⇌ D-Glucose 6-phosphate | cytosol | 5.4.2.5 | glmM [WP_012863869_1] or gpmI [WP_012864493_1] or CKV63_RS07975 [WP_012864795_1] | -
Fructose-1-phosphate kinase | ATP + D-Fructose 1-phosphate → ADP + D-Fructose 1,6-bisphosphate + H+ | cytosol | 2.7.1.56 | pfkB [WP_012864821_1] | -
Glycerol-3-phosphatase | Glycerol 3-phosphate + H2O → Glycerol + Phosphate | cytosol | 3.1.3.21 | CKV63_RS08195 [WP_004698247_1] or CKV63_RS00895 [WP_012863776_1] | -
Glycerol dehydrogenase | Glycerol + NAD+ → Dihydroxyacetone + H+ + NADH | cytosol | 1.1.1.6 | CKV63_RS08205 [WP_012864830_1] | -
Galactitol-1-phosphate dehydrogenase | Galactitol 1-phosphate + NAD+ ⇌ H+ + NADH + D-Tagatose 6-phosphate | cytosol | 1.1.1.251, 1.1.1. | - | -
Phosphofructokinase | ATP + D-Tagatose 6-phosphate → ADP + H+ + D-Tagatose 1,6-biphosphate | cytosol | 2.7.1.56 | WP_012864480.1 | -
Hydroxypyruvate reductase (NADH) | H+ + Hydroxypyruvate + NADH → (R)-Glycerate + NAD+ | cytosol | 1.1.1.81 | CKV63_RS01250 [WP_012863833_1] or CKV63_RS06505 [WP_012864625_1] | -
Hydroxypyruvate reductase (NADPH) | H+ + Hydroxypyruvate + NADPH → (R)-Glycerate + NADP+ | cytosol | 1.1.1.81 | CKV63_RS06505 [WP_012864625_1] | -
Lacaldehyde reductase (S-propane-1,2-diol forming) | H+ + L-Lactaldehyde + NADH ⇌ (S)-Propane-1,2-diol + NAD+ | cytosol | 1.1.1.77 | fucO [WP_012864972_1] | -
2-Oxobutanoate formate lyase | 2-Oxobutanoate + CoA → Formate + Propanoyl-CoA | cytosol | 2.3.1.54 | pflA [WP_004693958_1] and pflB [WP_012863835_1] | -
Pyruvate synthase | 2-Oxobutanoate + CoA + Ferredoxin (oxidized form 4:2) ⇌ CO2 + H+ + Propanoyl-CoA + Ferredoxin (reduced form 4:2) | cytosol | - | - | -
Propanoyl-CoA: succinate CoA-transferase | Propanoyl-CoA + Succinate → Propionate (n-C3:0) + Succinyl-CoA | cytosol | 2.8.3.1 | CKV63_RS06360 [WP_012864603_1] | -
Acetate-CoA ligase (ADP-forming) | ATP + CoA + Propionate (n-C3:0) → ADP + Phosphate + Propanoyl-CoA | cytosol | 6.2.1.13 | - | -
Phosphate acetyltransferase | Phosphate + Propanoyl-CoA → CoA + Propanoyl phosphate | cytosol | 2.3.1.8 | pta [WP_012864922_1] | -
Propionate kinase | ADP + Propanoyl phosphate ⇌ ATP + Propionate (n-C3:0) | cytosol | 2.7.2.15 | CKV63_RS06275 [WP_012864594_1] | -
Methylmalonyl-CoA mutase | Succinyl-CoA → (S)-Methylmalonyl-CoA | cytosol | - | scpA [WP_004694550_1] | -
Methylmalonyl-CoA decarboxylase | H+ + (S)-Methylmalonyl-CoA → CO2 + Propanoyl-CoA | cytosol | 4.1.1.9 | - | -
Methylmalonyl-CoA epimerase | (R)-Methylmalonyl-CoA ⇌ (S)-Methylmalonyl-CoA | cytosol | 5.1.99.1 | mce [WP_004696488_1] | -
Methylmalonyl-CoA mutase | Succinyl-CoA → (R)-Methylmalonyl-CoA | cytosol | 5.4.99.2 | scpA [WP_004694550_1] or WP_042466786.1 or (CKV63_RS06350 [WP_004696492_1] and CKV63_RS06355 [WP_004696495_1]) | -
Phosphoglycolate phosphatase | 2-Phosphoglycolate + H2O → Glycolate + Phosphate | cytosol | 3.1.3.18 | CKV63_RS05225 [WP_012864448_1] or CKV63_RS05885 [WP_012864541_1] | -
Phosphopentomutase | Alpha-D-Ribose 1-phosphate ⇌ Alpha-D-Ribose 5-phosphate | cytosol | 5.4.2, 5.4.2.2, 5.4.2.7 | CKV63_RS03935 [WP_012864247_1] | -
Ribose 5-phosphate phosphatase | H2O + Alpha-D-Ribose 5-phosphate → Phosphate + D-Ribose | cytosol | - | CKV63_RS08195 [WP_004698247_1] or CKV63_RS00895 [WP_012863776_1] | -
Ribokinase | ATP + D-Ribose → ADP + H+ + Alpha-D-Ribose 5-phosphate | cytosol | 2.7.1.15 | rbsK [WP_012863712_1] or CKV63_RS06805 [WP_012864668_1] | -
Sucrose hydrolyzing enzyme | H2O + Sucrose → D-Fructose + D-Glucose | cytosol | 3.2.1.48 | cobU [WP_012864347_1] | -
L(+)-tartrate dehydratase | L-tartrate → H2O + Oxaloacetate | cytosol | 4.2.1.32 | ttdB [WP_012864636_1] and ttdA [WP_012864637_1] | -
UDPglucose 4-epimerase | UDPglucose ⇌ UDPgalactose | cytosol | 5.1.3.2 | CKV63_RS00155 [WP_012863643_1] or CKV63_RS00160 [WP_012863644_1] or galE [WP_012864165_1] or CKV63_RS03405 [WP_012864171_1] | -
Hexokinase (D-mannose:ATP) | ATP + D-Mannose → ADP + H+ + D-Mannose 6-phosphate | cytosol | 2.7.1.7 | - | -
Mannose 6-phosphate phosphatase | H2O + D-Mannose 6-phosphate → D-Mannose + Phosphate | cytosol | - | CKV63_RS08195 [WP_004698247_1] or CKV63_RS00895 [WP_012863776_1] | -

Genes: CKV63_RS02760, CKV63_RS08985, mutS, CKV63_RS04040, CKV63_RS08790, rbsK, deoC, queD, CKV63_RS08195, CKV63_RS00895, cobU, pfkB, CKV63_RS04265, CKV63_RS08205, CKV63_RS01250, CKV63_RS06505, fucO, mce, scpA, WP_042466786.1, CKV63_RS06350, CKV63_RS06355, pflA, pflB, WP_012864480.1, CKV63_RS05225, CKV63_RS05885, glmM, gpmI, CKV63_RS07975, CKV63_RS06275, CKV63_RS06360, CKV63_RS03935, pta, CKV63_RS06805, ttdB, ttdA, CKV63_RS00155, CKV63_RS00160, galE, CKV63_RS03405

Subsystem: Alternate Carbon Metabolism